ppGpp biosynthesis in an organism or community that the file does not name
Subsystem of bin_004 (David-Lee86/min-com-choc), a genome-scale metabolic model of an organism or community that the file does not name. It holds 6 reactions and 3 genes.

1. GDP diphosphokinase (GDPPYPHOSKIN-RXN)
   ATP + GDP => AMP + ppGpp + H+  (cytosol)
   Genes: (bin_004_contig3_236037_236645_+) or (bin_004_contig1_258204_260450_+)

2. guanosine-3',5'-bis(diphosphate) 3'-diphosphatase (PPGPPSYN-RXN)
   ppGpp + H2O => diphosphate + GDP  (cytosol)
   Genes: (bin_004_contig3_236037_236645_+) or (bin_004_contig1_258204_260450_+)

3. ATP:GTP 3'-pyrophosphotransferase (GTPPYPHOSKIN-RXN)
   ATP + GTP => pppGpp + AMP + H+  (cytosol)
   Genes: (bin_004_contig3_236037_236645_+) or (bin_004_contig1_258204_260450_+)

4. guanosine-3',5'-bis(diphosphate) 3'-diphosphatase (RXN0-6427)
   pppGpp + H2O => GTP + diphosphate  (cytosol)
   Genes: (bin_004_contig3_236037_236645_+) or (bin_004_contig1_258204_260450_+)

5. Guanosine 3'-diphosphate 5'-triphosphate 5'-phosphohydrolase (PPPGPPHYDRO-RXN)
   H2O + pppGpp => H+ + phosphate + ppGpp  (cytosol)
   Genes: bin_004_contig5_130114_131031_-

6. ATP:nucleoside-diphosphate phosphatransferase (GDPKIN-RXN)
   ATP + GDP => ADP + GTP  (cytosol)

Genes: bin_004_contig3_236037_236645_+, bin_004_contig1_258204_260450_+, bin_004_contig5_130114_131031_-